Oxidoreduction of electron transfer metabolites in an organism or community that the file does not name
Subsystem of SRR9222231.asm1 (Gibbons-Lab/2021_microbiome_course_data), a genome-scale metabolic model of an organism or community that the file does not name. It holds 4 reactions and 6 genes.
The model file names no subsystems; reactions are grouped by the subsystem or pathway that their identifiers have in BiGG, VMH, KEGG or MetaCyc, so a group may be only a fragment of its pathway.

reaction | equation | compartment | EC | gene rule | PMID
CO2FO | Carbon monoxide + Oxidized ferredoxin + H2O -> CO2 + Reduced ferredoxin + 2 H+ | cytosol | - | k79_58_24 | -
FNRR3 | Oxidized ferredoxin + Hydrogen -> Reduced ferredoxin + 2 H+ | cytosol | - | k79_65_147 or k79_80_16 | -
NADH dehydrogenase (ubiquinone-8 & 3.5 protons) | 4.5 H+ [cytosol] + Nicotinamide adenine dinucleotide - reduced [cytosol] + Ubiquinone-8 [cytosol] -> 3.5 H+ [extracellular space] + Nicotinamide adenine dinucleotide [cytosol] + Ubiquinol-8 [cytosol] | several | 1.6.5.3 | k79_65_138 and k79_65_146 and k79_65_147 | -
Succinyl-coA reductase (NADPH) | H+ + Nicotinamide adenine dinucleotide phosphate - reduced + Succinyl-CoA <-> Coenzyme A + Nicotinamide adenine dinucleotide phosphate + Succinic semialdehyde | cytosol | 1.2.1.76 | k79_65_34 | -

Genes: k79_58_24, k79_65_147, k79_80_16, k79_65_138, k79_65_146, k79_65_34